bin3.fa_assembly.RAST.mdl (vicru93/Community-scale-metabolic-modelling-in-AD), a genome-scale metabolic model of an organism or community that the file does not name: subsystems with one or two reactions
The model file names no subsystems; reactions are grouped by the subsystem or pathway that their identifiers have in BiGG, VMH, KEGG or MetaCyc, so a group may be only a fragment of its pathway.

Biosynthesis of siderophore group nonribosomal peptides
1. Isochorismate pyruvate-hydrolase, EC 3.3.2.1
   H2O + Isochorismate → Pyruvate + 2,3-Dihydroxy-2,3-dihydrobenzoate  (cytosol)
   Genes: bin3.fa_assembly.RAST.CDS.466_mRNA and bin3.fa_assembly.RAST.CDS.466 and bin3.fa_assembly.RAST.CDS.215 and bin3.fa_assembly.RAST.CDS.215_mRNA

ORN transport
1. ornithine transport via ABC system, EC 3.6.3.21
   H2O [cytosol] + ATP [cytosol] + Ornithine [extracellular space] → ADP [cytosol] + Phosphate [cytosol] + Ornithine [cytosol] + H+ [cytosol]
   Genes: bin3.fa_assembly.RAST.CDS.2398_mRNA and bin3.fa_assembly.RAST.CDS.2398

Amino Acid Metabolism
1. aminopeptidase, EC 3.4.13.18
   H2O + gly-asp-L ⇌ Glycine + L-Aspartate  (cytosol)
   Genes: (bin3.fa_assembly.RAST.CDS.3775 and bin3.fa_assembly.RAST.CDS.3775_mRNA) or (bin3.fa_assembly.RAST.CDS.414_mRNA and bin3.fa_assembly.RAST.CDS.414)
2. methionyl aminopeptidase
   H2O + gly-glu-L ⇌ L-Glutamate + Glycine  (cytosol)
   Genes: (bin3.fa_assembly.RAST.CDS.3775 and bin3.fa_assembly.RAST.CDS.3775_mRNA) or (bin3.fa_assembly.RAST.CDS.414_mRNA and bin3.fa_assembly.RAST.CDS.414)

Pentose and glucuronate interconversions
1. UTP:alpha-D-glucose-1-phosphate uridylyltransferase, EC 2.7.7.9
   UTP + Glucose-1-phosphate → PPi + UDP-glucose  (cytosol)
   Genes: bin3.fa_assembly.RAST.CDS.1431 and bin3.fa_assembly.RAST.CDS.1431_mRNA
2. UDP-glucose:NAD+ 6-oxidoreductase, EC 1.1.1.22
   H2O + 2 NAD + UDP-glucose ⇌ 2 NADH + 3 H+ + UDPglucuronate  (cytosol)
   Genes: bin3.fa_assembly.RAST.CDS.3107_mRNA and bin3.fa_assembly.RAST.CDS.3107 and bin3.fa_assembly.RAST.CDS.3094 and bin3.fa_assembly.RAST.CDS.1430 and bin3.fa_assembly.RAST.CDS.1430_mRNA and bin3.fa_assembly.RAST.CDS.3094_mRNA

(aminomethyl)phosphonate degradation
1. diphosphate phosphohydrolase, EC 3.6.1.1
   H2O + PPi → 2 Phosphate + H+  (cytosol)
   Genes: bin3.fa_assembly.RAST.CDS.808_mRNA and bin3.fa_assembly.RAST.CDS.808

Sulfur metabolism
1. L-homocysteine hydrogen-sulfide-lyase (deaminating; 2-oxobutanoate-forming), EC 4.4.1.2
   H2O + Homocysteine ⇌ NH3 + H+ + 2-Oxobutyrate + H2S  (cytosol)
   Genes: bin3.fa_assembly.RAST.CDS.383 and bin3.fa_assembly.RAST.CDS.383_mRNA
2. adenosine 3',5'-bisphosphate,sulfite:oxidized-thioredoxin oxidoreductase (3'-phosphoadenosine-5'-phosphosulfate -forming), EC 1.8.4.8
   3-phosphoadenylylsulfate + trdrd → Adenosine 3-5-bisphosphate + H+ + Sulfite + trdox  (cytosol)
   Genes: bin3.fa_assembly.RAST.CDS.2488 and bin3.fa_assembly.RAST.CDS.3011 and bin3.fa_assembly.RAST.CDS.2167

Steroid hormone biosynthesis
1. Estrone 3-sulfate sulfohydrolase, EC 3.1.6.2, 3.1.6.1
   H2O + Estrone 3-sulfate ⇌ Sulfate + H+ + Estrone  (cytosol)
   Genes: bin3.fa_assembly.RAST.CDS.2652 and bin3.fa_assembly.RAST.CDS.2567_mRNA and bin3.fa_assembly.RAST.CDS.2652_mRNA and bin3.fa_assembly.RAST.CDS.2567

L-lysine biosynthesis I
1. L-Aspartate-4-semialdehyde hydro-lyase (adding pyruvate and cyclizing), EC 4.2.1.52
   Pyruvate + L-Aspartate4-semialdehyde → 2 H2O + H+ + Dihydrodipicolinate  (cytosol)
   Genes: bin3.fa_assembly.RAST.CDS.584_mRNA and bin3.fa_assembly.RAST.CDS.584

Peptidoglycan Metabolism
1. Undecaprenyl-diphospho-N-acetylmuramoyl-(N-acetylglucosamine)-, EC 6.3.1.2
   ATP + NH3 + Undecaprenyl-diphospho-N-acetylmuramoyl-(N-acetylglucosamine)-L-alanyl-D-glutamyl-L-lysyl-D-alanyl-D-alanine → ADP + Phosphate + H+ + Undecaprenyl-diphospho-N-acetylmuramoyl-(N-acetylglucosamine)-L-alanyl-D-glutaminyl-L-lysyl-D-alanyl-D-alanine  (cytosol)
   Genes: bin3.fa_assembly.RAST.CDS.1856 and bin3.fa_assembly.RAST.CDS.3298 and bin3.fa_assembly.RAST.CDS.3298_mRNA and bin3.fa_assembly.RAST.CDS.1856_mRNA

Cell Envelope Biosynthesis
1. GDP-mannose mannosyl hydrolase
   H2O + GDP-mannose ⇌ GDP + D-Mannose  (cytosol)
   Genes: (bin3.fa_assembly.RAST.CDS.2765 and bin3.fa_assembly.RAST.CDS.2765_mRNA) or bin3.fa_assembly.RAST.CDS.2765

superoxide radicals degradation
1. Superoxide:superoxide oxidoreductase, EC 1.15.1.1
   O2 + H2O2 → 2 H+ + 2 O2-  (cytosol)
   Genes: bin3.fa_assembly.RAST.CDS.3740 and bin3.fa_assembly.RAST.CDS.3740_mRNA

Transport, Nuclear
1. Aspartate-H+ symport
   L-Aspartate [extracellular space] + H+ [extracellular space] ⇌ L-Aspartate [cytosol] + H+ [cytosol]
   Genes: bin3.fa_assembly.RAST.CDS.2180

Ubiquinone and other terpenoid-quinone biosynthesis
1. L-Tyrosine:2-oxoglutarate aminotransferase, EC 2.6.1.5, 2.6.1.9, 2.6.1.1, 2.6.1.57
   2-Oxoglutarate + L-Tyrosine ⇌ L-Glutamate + p-hydroxyphenylpyruvate  (cytosol)
   Genes: (bin3.fa_assembly.RAST.CDS.2504 and bin3.fa_assembly.RAST.CDS.935_mRNA and bin3.fa_assembly.RAST.CDS.2834 and bin3.fa_assembly.RAST.CDS.935 and bin3.fa_assembly.RAST.CDS.988 and bin3.fa_assembly.RAST.CDS.1177) or (bin3.fa_assembly.RAST.CDS.2834 and bin3.fa_assembly.RAST.CDS.2504 and bin3.fa_assembly.RAST.CDS.988) or bin3.fa_assembly.RAST.CDS.1177

Respiration
1. polyphosphate kinase, EC 2.7.4.1
   ATP + Phosphate ⇌ ADP + PPi  (cytosol)
   Genes: bin3.fa_assembly.RAST.CDS.708_mRNA and bin3.fa_assembly.RAST.CDS.708

Starch and sucrose metabolism
1. beta-D-Glucose 1-phosphate 1,6-phosphomutase, EC 5.4.2.6
   beta-D-Glucose 1-phosphate ⇌ beta-D-Glucose 6-phosphate  (cytosol)
   Genes: bin3.fa_assembly.RAST.CDS.1733 and bin3.fa_assembly.RAST.CDS.1733_mRNA and bin3.fa_assembly.RAST.CDS.3754_mRNA and bin3.fa_assembly.RAST.CDS.3754

rubber biosynthesis
1. Farnesyl diphosphate:Isopentenyl diphosphate farnesyl cistransferase, EC 2.5.1.-
   Isopentenyldiphosphate + Farnesyldiphosphate → PPi + H+ + trans,trans,cis-Geranylgeranyl diphosphate  (cytosol)
   Genes: bin3.fa_assembly.RAST.CDS.80_mRNA and bin3.fa_assembly.RAST.CDS.80

Peptidoglycan biosynthesis
1. Undecaprenyl-diphospho-N-acetylmuramoyl-(N-acetylglucosamine)-L-alanyl-gamma-D-glutamyl-L-lysyl-D-alanyl-D-alanine:ammonia ligase (ADP-forming), EC 6.3.5.-
   ATP + NH3 + Undecaprenyl-diphospho-N-acetylmuramoyl-(N-acetylglucosamine)-L-alanyl-gamma-D-glutamyl-L-lysyl-D-alanyl-D-alanine → ADP + Phosphate + H+ + Undecaprenyl-diphospho-N-acetylmuramoyl-(N-acetylglucosamine)-L-alanyl-D-isoglutaminyl-L-lysyl-D-alanyl-D-alanine  (cytosol)
   Genes: bin3.fa_assembly.RAST.CDS.1856 and bin3.fa_assembly.RAST.CDS.3298 and bin3.fa_assembly.RAST.CDS.3298_mRNA and bin3.fa_assembly.RAST.CDS.1856_mRNA
2. Undecaprenyl-diphospho-N-acetylmuramoyl-(N-acetylglucosamine)-, EC 6.3.1.2
   ATP + NH3 + Undecaprenyl-diphospho-N-acetylmuramoyl--N-acetylglucosamine-L-ala-D-glu-meso-2-6-diaminopimeloyl-D-ala-D-ala → ADP + Phosphate + H+ + Undecaprenyl-diphospho-N-acetylmuramoyl-(N-acetylglucosamine)-L-alanyl-D-glutaminyl-meso-2,6-diaminopimeloyl-D-alanyl-D-alanine  (cytosol)
   Genes: bin3.fa_assembly.RAST.CDS.1856 and bin3.fa_assembly.RAST.CDS.3298 and bin3.fa_assembly.RAST.CDS.3298_mRNA and bin3.fa_assembly.RAST.CDS.1856_mRNA

adenosylcobalamin biosynthesis II (aerobic)
1. S-adenosyl-L-methionine:uroporphyrinogen-III C-methyltransferase, EC 2.1.1.107
   S-Adenosyl-L-methionine + UroporphyrinogenIII ⇌ S-Adenosyl-homocysteine + H+ + Precorrin 1  (cytosol)
   Genes: bin3.fa_assembly.RAST.CDS.3445 and bin3.fa_assembly.RAST.CDS.3445_mRNA
2. S-adenosyl-L-methionine:precorrin-1 C-methyltransferase, EC 2.1.1.107
   S-Adenosyl-L-methionine + Precorrin 1 ⇌ S-Adenosyl-homocysteine + Precorrin 2  (cytosol)
   Genes: bin3.fa_assembly.RAST.CDS.3445 and bin3.fa_assembly.RAST.CDS.3445_mRNA

Butanoate metabolism
1. Acetoacetate:CoA ligase (AMP-forming), EC 6.2.1.16
   ATP + CoA + Acetoacetate → PPi + AMP + H+ + Acetoacetyl-CoA  (cytosol)
   Genes: bin3.fa_assembly.RAST.CDS.2295 and bin3.fa_assembly.RAST.CDS.1532_mRNA and bin3.fa_assembly.RAST.CDS.1532 and bin3.fa_assembly.RAST.CDS.2295_mRNA
2. (S)-2-Hydroxy-2-methyl-3-oxobutanoate carboxy-lyase, EC 4.1.1.5
   H+ + (2S)-2-hydroxy-2-methyl-3-oxobutanoate → CO2 + (-)-acetoin  (cytosol)
   Genes: bin3.fa_assembly.RAST.CDS.2261_mRNA and bin3.fa_assembly.RAST.CDS.2261

Tyrosine metabolism
1. L-tyrosine carboxy-lyase (tyramine-forming), EC 4.1.1.25, 4.1.1.28
   H+ + L-Tyrosine → CO2 + Tyramine  (cytosol)
   Genes: bin3.fa_assembly.RAST.CDS.216
2. 3,4-Dihydroxy-L-phenylalanine carboxy-lyase, EC 4.1.1.25, 4.1.1.28
   H+ + L-Dopa → CO2 + Dopamine  (cytosol)
   Genes: bin3.fa_assembly.RAST.CDS.216

Methionine Metabolism
1. L-methionine:thioredoxin-disulfide S-oxidoreductase [L-methionine (R)-S-oxide-forming], EC 1.8.4.14
   H2O + L-Methionine + trdox ⇌ trdrd + L-Methionine (R)-S-oxide  (cytosol)
   Genes: bin3.fa_assembly.RAST.CDS.1611_mRNA and bin3.fa_assembly.RAST.CDS.1611

Transport, Vacuolar
1. Inorganic phosphate transporter, EC 2.A.20.-.-
   Phosphate [cytosol] + H+ [cytosol] → Phosphate [extracellular space] + H+ [extracellular space]
   Genes: bin3.fa_assembly.RAST.CDS.3571 and bin3.fa_assembly.RAST.CDS.3571_mRNA

aerobic respiration I (cytochrome c)
1. dihydronicotinamide adenine dinucleotide-coenzyme Q reductase, EC 1.6.5.9, 1.6.5.2, 1.6.5.3
   NADH + H+ + Ubiquinone-8 → NAD + Ubiquinol-8  (cytosol)
   Genes: bin3.fa_assembly.RAST.CDS.384 and bin3.fa_assembly.RAST.CDS.384_mRNA

Transport, Mitochondrial
1. L-tryptophan transport in via proton symport, EC 2.A.3.1.-
   L-Tryptophan [extracellular space] + H+ [extracellular space] ⇌ L-Tryptophan [cytosol] + H+ [cytosol]
   Genes: bin3.fa_assembly.RAST.CDS.3498 and bin3.fa_assembly.RAST.CDS.3498_mRNA
2. CoA transporter
   CoA [extracellular space] → CoA [cytosol]

Benzoate degradation
1. 4-Carboxymuconolactone carboxy-lyase, EC 4.1.1.44
   H+ + 4-Carboxymuconolactone → CO2 + 3-oxoadipate-enol-lactone  (cytosol)
   Genes: bin3.fa_assembly.RAST.CDS.2273 and bin3.fa_assembly.RAST.CDS.2273_mRNA and bin3.fa_assembly.RAST.CDS.228 and bin3.fa_assembly.RAST.CDS.1257 and bin3.fa_assembly.RAST.CDS.3648 and bin3.fa_assembly.RAST.CDS.425 and bin3.fa_assembly.RAST.CDS.1257_mRNA and bin3.fa_assembly.RAST.CDS.3744_mRNA and bin3.fa_assembly.RAST.CDS.3648_mRNA and bin3.fa_assembly.RAST.CDS.425_mRNA and bin3.fa_assembly.RAST.CDS.2198 and bin3.fa_assembly.RAST.CDS.228_mRNA and bin3.fa_assembly.RAST.CDS.3744 and bin3.fa_assembly.RAST.CDS.2198_mRNA

long-chain fatty acid activation
1. acyl-coenzyme A ligase, EC 6.2.1.3
   ATP + CoA + ocdca → PPi + AMP + H+ + strcoa  (cytosol)
   Genes: bin3.fa_assembly.RAST.CDS.2295 and bin3.fa_assembly.RAST.CDS.1532_mRNA and bin3.fa_assembly.RAST.CDS.1532 and bin3.fa_assembly.RAST.CDS.2295_mRNA
2. acyl-coenzyme A ligase, EC 6.2.1.3
   ATP + CoA + Myristic acid → PPi + AMP + H+ + Myristoyl-CoA  (cytosol)
   Genes: bin3.fa_assembly.RAST.CDS.2295 and bin3.fa_assembly.RAST.CDS.1532_mRNA and bin3.fa_assembly.RAST.CDS.1532 and bin3.fa_assembly.RAST.CDS.2295_mRNA

nucleoside and nucleotide degradation (archaea)
1. RXN-8800
   Phosphate + AMP ⇌ Adenine + Ribose 1,5-bisphosphate  (cytosol)
   Genes: bin3.fa_assembly.RAST.CDS.737_mRNA and bin3.fa_assembly.RAST.CDS.737
2. ribose 1,5-bisphosphate isomerase, EC 5.3.1.29
   Ribose 1,5-bisphosphate ⇌ 2 H+ + D-Ribulose 1,5-bisphosphate  (cytosol)
   Genes: bin3.fa_assembly.RAST.CDS.2969

Nucleotide Metabolism
1. adenylate kinase (Inorganic triphosphate)
   AMP + Triphosphate ⇌ ADP + PPi  (cytosol)
   Genes: bin3.fa_assembly.RAST.CDS.2345_mRNA and bin3.fa_assembly.RAST.CDS.2345

beta-Alanine metabolism
1. 3-aminopropanal:NAD+ oxidoreductase, EC 1.2.1.5, 1.2.1.19, 1.2.1.3, 1.2.1.-
   NADH + 2 H+ + beta-Alanine ⇌ H2O + NAD + 3-Aminopropanal  (cytosol)
   Genes: bin3.fa_assembly.RAST.CDS.2847_mRNA and bin3.fa_assembly.RAST.CDS.3601 and bin3.fa_assembly.RAST.CDS.2847 and bin3.fa_assembly.RAST.CDS.3601_mRNA

Cofactor and Prosthetic Group Metabolism
1. hydrogen peroxide reductase (thioredoxin), EC 1.11.1.-
   H2O2 + trdrd → 2 H2O + trdox  (cytosol)
   Genes: (bin3.fa_assembly.RAST.CDS.1811 and bin3.fa_assembly.RAST.CDS.1811_mRNA) or (bin3.fa_assembly.RAST.CDS.3463 and bin3.fa_assembly.RAST.CDS.3463_mRNA)

Cofactor and Prosthetic Group Biosynthesis
1. 4-amino-2-methyl-5-phosphomethylpyrimidine synthetase
   H2O + NAD + AIR ⇌ NADH + 2 Formate + 4 H+ + 4-Amino-5-phosphomethyl-2-methylpyrimidine  (cytosol)
   Genes: bin3.fa_assembly.RAST.CDS.361 and bin3.fa_assembly.RAST.CDS.2528_mRNA and bin3.fa_assembly.RAST.CDS.361_mRNA and bin3.fa_assembly.RAST.CDS.2528
2. Cobalt-precorrin-2 C(20)-methyltransferase, EC 2.1.1.151
   S-Adenosyl-L-methionine + 2 H+ + Cobalt-precorrin 2 ⇌ S-Adenosyl-homocysteine + Cobalt-precorrin 3  (cytosol)
   Genes: bin3.fa_assembly.RAST.CDS.3378_mRNA and bin3.fa_assembly.RAST.CDS.3378

Fatty acid activation
1. fatty-acid--CoA ligase (octadecenoate)
   ATP + CoA + octadecenoate → PPi + AMP + Octadecenoyl-CoA  (cytosol)
   Genes: bin3.fa_assembly.RAST.CDS.2295 and bin3.fa_assembly.RAST.CDS.1532_mRNA and bin3.fa_assembly.RAST.CDS.1532 and bin3.fa_assembly.RAST.CDS.2295_mRNA

lactate biosynthesis (archaea)
1. RXN-8075
   Glyceraldehyde3-phosphate → Phosphate + enolaldehyde  (cytosol)
   Genes: bin3.fa_assembly.RAST.CDS.2210_mRNA and bin3.fa_assembly.RAST.CDS.2210
2. methylglyoxal reductase (F420-dependent), EC 1.1.1.-, 1.1.98.5
   H+ + L-Lactaldehyde + Oxidized-Factor-F420 ⇌ 2-Oxopropanal + Reduced-Factor-F420  (cytosol)
   Genes: bin3.fa_assembly.RAST.CDS.1648 and bin3.fa_assembly.RAST.CDS.1648_mRNA

methanogenesis from trimethylamine
1. trimethylamine-corrinoid protein Co-methyltransferase, EC 2.1.1.250
   H+ + (CH3)3N + MttC-Proteins ⇌ (CH3)2NH + Methylated-MttC-Proteins  (cytosol)
   Genes: bin3.fa_assembly.RAST.CDS.748 and bin3.fa_assembly.RAST.CDS.2337 and bin3.fa_assembly.RAST.CDS.2335 and bin3.fa_assembly.RAST.CDS.749 and bin3.fa_assembly.RAST.CDS.750 and bin3.fa_assembly.RAST.CDS.748_mRNA and bin3.fa_assembly.RAST.CDS.2336 and bin3.fa_assembly.RAST.CDS.2335_mRNA
2. RXN-8103, EC 2.1.1.247
   CoM + Methylated-MttC-Proteins ⇌ H+ + Methyl CoM + MttC-Proteins  (cytosol)
   Genes: bin3.fa_assembly.RAST.CDS.748 and bin3.fa_assembly.RAST.CDS.2335 and bin3.fa_assembly.RAST.CDS.748_mRNA and bin3.fa_assembly.RAST.CDS.810_mRNA and bin3.fa_assembly.RAST.CDS.2335_mRNA and bin3.fa_assembly.RAST.CDS.810

reductive acetyl coenzyme A pathway I (homoacetogenic bacteria)
1. acetyl-CoA:corrinoid protein O-acetyltransferase, EC 2.3.1.169
   Acetyl-CoA + Corrinoid-Fe-S-proteins [c0] ⇌ CoA + CO + CH3-Co(III)FeSP  (cytosol)
   Genes: bin3.fa_assembly.RAST.CDS.18 and bin3.fa_assembly.RAST.CDS.2619 and bin3.fa_assembly.RAST.CDS.18_mRNA and bin3.fa_assembly.RAST.CDS.2895_mRNA and bin3.fa_assembly.RAST.CDS.2895 and bin3.fa_assembly.RAST.CDS.2619_mRNA
2. [c0], EC 1.2.7.4
   H2O + CO + 2 Oxidizedferredoxin ⇌ CO2 + 3 H+ + 2 Reducedferredoxin  (cytosol)
   Genes: (bin3.fa_assembly.RAST.CDS.2896 and bin3.fa_assembly.RAST.CDS.20 and bin3.fa_assembly.RAST.CDS.2897 and bin3.fa_assembly.RAST.CDS.873 and bin3.fa_assembly.RAST.CDS.872 and bin3.fa_assembly.RAST.CDS.19) or (bin3.fa_assembly.RAST.CDS.3120 and bin3.fa_assembly.RAST.CDS.3120_mRNA)

methanogenesis from H2 and CO2
1. [c0], EC 1.2.7.12
   H2O + Formyl-methanofurans + 2 Oxidizedferredoxin ⇌ CO2 + H+ + Methanofurans + 2 Reducedferredoxin  (cytosol)
   Genes: bin3.fa_assembly.RAST.CDS.2123 and bin3.fa_assembly.RAST.CDS.2123_mRNA and bin3.fa_assembly.RAST.CDS.625 and bin3.fa_assembly.RAST.CDS.1624 and bin3.fa_assembly.RAST.CDS.2125_mRNA and bin3.fa_assembly.RAST.CDS.1624_mRNA and bin3.fa_assembly.RAST.CDS.2122 and bin3.fa_assembly.RAST.CDS.2122_mRNA and bin3.fa_assembly.RAST.CDS.261 and bin3.fa_assembly.RAST.CDS.630_mRNA and bin3.fa_assembly.RAST.CDS.630 and bin3.fa_assembly.RAST.CDS.628_mRNA and bin3.fa_assembly.RAST.CDS.625_mRNA and bin3.fa_assembly.RAST.CDS.2125 and bin3.fa_assembly.RAST.CDS.1625_mRNA and bin3.fa_assembly.RAST.CDS.626_mRNA and bin3.fa_assembly.RAST.CDS.627 and bin3.fa_assembly.RAST.CDS.2124 and bin3.fa_assembly.RAST.CDS.2124_mRNA and bin3.fa_assembly.RAST.CDS.626 and bin3.fa_assembly.RAST.CDS.1625 and bin3.fa_assembly.RAST.CDS.628 and bin3.fa_assembly.RAST.CDS.261_mRNA and bin3.fa_assembly.RAST.CDS.627_mRNA

methanogenesis from acetate
1. 5-methyltetrahydrosarcinapterin:corrinoid/iron-sulfur protein Co-methyltransferase, EC 2.1.1.245
   1-[4-({(1R)-1-[(6S,7S)-2-amino-5,7-dimethyl-4-oxo-3,4,5,6,7,8-hexahydropteridin-6-yl]ethyl}amino)phenyl]-5-O-[5-O-({[(2S)-4-carboxylato-1-{[(1S)-1,3-dicarboxylatopropyl]amino}-1-oxobutan-2-yl]oxy}phosphinato)-alpha-DD-ribofuranosyl]-1-deoxy-D-ribitol + Corrinoid-Fe-S-proteins [c0] → tetrahydrosarcinapterin + CH3-Co(III)FeSP  (cytosol)
   Genes: (bin3.fa_assembly.RAST.CDS.2616 and bin3.fa_assembly.RAST.CDS.2616_mRNA) or (bin3.fa_assembly.RAST.CDS.2615_mRNA and bin3.fa_assembly.RAST.CDS.2615)

S-methyl-5'-thioadenosine degradation III
1. S-methyl-5'-thioadenosine amidohydrolase, EC 3.5.4.31
   H2O + H+ + 5-Methylthioadenosine ⇌ NH3 + 5'-Deoxy-5'-methylthioinosine  (cytosol)
   Genes: bin3.fa_assembly.RAST.CDS.640

methanogenesis from methanethiol
1. RXN-8128, EC 2.1.1.251
   MTTL + MtsB-Proteins ⇌ H2S + Methylated-MtsB-Proteins  (cytosol)
   Genes: bin3.fa_assembly.RAST.CDS.3732 and bin3.fa_assembly.RAST.CDS.3733_mRNA and bin3.fa_assembly.RAST.CDS.3732_mRNA and bin3.fa_assembly.RAST.CDS.3733

factor 420 biosynthesis
1. [c0], EC 2.5.1.147
   S-Adenosyl-L-methionine + L-Tyrosine + 4--1-D-Ribitylamino-5-aminouracil → L-Methionine + H+ + 5'-Deoxyadenosine + Iminoglycine + 1-({5-amino-5-[(4-hydroxyphenyl)methyl]-2,6-dioxo-1,2,5,6-tetrahydropyrimidin-4-yl}amino)-1-deoxy-D-ribitol  (cytosol)
   Genes: bin3.fa_assembly.RAST.CDS.2872 and bin3.fa_assembly.RAST.CDS.2871 and bin3.fa_assembly.RAST.CDS.2872_mRNA and bin3.fa_assembly.RAST.CDS.2873_mRNA and bin3.fa_assembly.RAST.CDS.2873 and bin3.fa_assembly.RAST.CDS.2871_mRNA
2. [c0], EC 4.3.1.32
   S-Adenosyl-L-methionine + 1-({5-amino-5-[(4-hydroxyphenyl)methyl]-2,6-dioxo-1,2,5,6-tetrahydropyrimidin-4-yl}amino)-1-deoxy-D-ribitol → NH3 + L-Methionine + H+ + 5'-Deoxyadenosine + 7,8-didemethyl-8-hydroxy-5-deazariboflavin  (cytosol)
   Genes: bin3.fa_assembly.RAST.CDS.2872 and bin3.fa_assembly.RAST.CDS.2871 and bin3.fa_assembly.RAST.CDS.2872_mRNA and bin3.fa_assembly.RAST.CDS.2873_mRNA and bin3.fa_assembly.RAST.CDS.2873 and bin3.fa_assembly.RAST.CDS.2871_mRNA

methanogenesis from methanol
1. methanol-corrinoid protein Co-methyltransferase, EC 2.1.1.90
   H+ + Methanol + Co(I)FeSP → H2O + METHYL-MTAC  (cytosol)
   Genes: bin3.fa_assembly.RAST.CDS.2445 and bin3.fa_assembly.RAST.CDS.2481 and bin3.fa_assembly.RAST.CDS.2444 and bin3.fa_assembly.RAST.CDS.2445_mRNA and bin3.fa_assembly.RAST.CDS.2482 and bin3.fa_assembly.RAST.CDS.1189 and bin3.fa_assembly.RAST.CDS.1189_mRNA and bin3.fa_assembly.RAST.CDS.2482_mRNA and bin3.fa_assembly.RAST.CDS.2481_mRNA and bin3.fa_assembly.RAST.CDS.2444_mRNA and bin3.fa_assembly.RAST.CDS.1190_mRNA and bin3.fa_assembly.RAST.CDS.1190
2. [methyl-Co(III) methanol-specific corrinoid protein]:coenzyme M methyltransferase, EC 2.1.1.246
   CoM + METHYL-MTAC ⇌ H+ + Methyl CoM + Co(I)FeSP  (cytosol)
   Genes: bin3.fa_assembly.RAST.CDS.2445 and bin3.fa_assembly.RAST.CDS.2481 and bin3.fa_assembly.RAST.CDS.1006_mRNA and bin3.fa_assembly.RAST.CDS.2456_mRNA and bin3.fa_assembly.RAST.CDS.2445_mRNA and bin3.fa_assembly.RAST.CDS.2456 and bin3.fa_assembly.RAST.CDS.1189 and bin3.fa_assembly.RAST.CDS.1189_mRNA and bin3.fa_assembly.RAST.CDS.1006 and bin3.fa_assembly.RAST.CDS.1192 and bin3.fa_assembly.RAST.CDS.1249_mRNA and bin3.fa_assembly.RAST.CDS.1192_mRNA and bin3.fa_assembly.RAST.CDS.1249 and bin3.fa_assembly.RAST.CDS.2481_mRNA

methanogenesis from dimethylamine
1. dimethylamine-corrinoid protein Co-methyltransferase, EC 2.1.1.249
   H+ + (CH3)2NH + MtbC-Proteins ⇌ Methanamine + Methylated-MtbC-Proteins  (cytosol)
   Genes: bin3.fa_assembly.RAST.CDS.2338 and bin3.fa_assembly.RAST.CDS.752 and bin3.fa_assembly.RAST.CDS.2027 and bin3.fa_assembly.RAST.CDS.2025 and bin3.fa_assembly.RAST.CDS.2338_mRNA and bin3.fa_assembly.RAST.CDS.751 and bin3.fa_assembly.RAST.CDS.2026 and bin3.fa_assembly.RAST.CDS.778 and bin3.fa_assembly.RAST.CDS.753_mRNA and bin3.fa_assembly.RAST.CDS.753 and bin3.fa_assembly.RAST.CDS.2025_mRNA
2. RXN-8101, EC 2.1.1.247
   CoM + Methylated-MtbC-Proteins ⇌ H+ + Methyl CoM + MtbC-Proteins  (cytosol)
   Genes: bin3.fa_assembly.RAST.CDS.2338 and bin3.fa_assembly.RAST.CDS.2025 and bin3.fa_assembly.RAST.CDS.2338_mRNA and bin3.fa_assembly.RAST.CDS.810 and bin3.fa_assembly.RAST.CDS.810_mRNA and bin3.fa_assembly.RAST.CDS.753_mRNA and bin3.fa_assembly.RAST.CDS.753 and bin3.fa_assembly.RAST.CDS.2025_mRNA

methanogenesis from methylamine
1. methylamine-corrinoid protein Co-methyltransferase, EC 2.1.1.248
   H+ + Methanamine + MtmC-Proteins → NH3 + Methylated-MtmC-Proteins  (cytosol)
   Genes: bin3.fa_assembly.RAST.CDS.813_mRNA and bin3.fa_assembly.RAST.CDS.2803 and bin3.fa_assembly.RAST.CDS.2737 and bin3.fa_assembly.RAST.CDS.814 and bin3.fa_assembly.RAST.CDS.2193_mRNA and bin3.fa_assembly.RAST.CDS.813 and bin3.fa_assembly.RAST.CDS.2193 and bin3.fa_assembly.RAST.CDS.815
2. [methyl-Co(III) methylamine-specific corrinoid protein]:coenzyme M methyltransferase, EC 2.1.1.247
   CoM + Methylated-MtmC-Proteins ⇌ H+ + Methyl CoM + MtmC-Proteins  (cytosol)
   Genes: bin3.fa_assembly.RAST.CDS.813_mRNA and bin3.fa_assembly.RAST.CDS.2193_mRNA and bin3.fa_assembly.RAST.CDS.813 and bin3.fa_assembly.RAST.CDS.810_mRNA and bin3.fa_assembly.RAST.CDS.810 and bin3.fa_assembly.RAST.CDS.2193

superpathway of branched chain amino acid biosynthesis
1. (R)-2,3-Dihydroxy-3-methylbutanoate:NADP+ oxidoreductase (isomerizing), EC 1.1.1.86
   NADP + (2R)-2,3-dihydroxy-3-methylbutanoate ⇌ NADPH + H+ + (2S)-2-hydroxy-2-methyl-3-oxobutanoate  (cytosol)
   Genes: bin3.fa_assembly.RAST.CDS.2920 and bin3.fa_assembly.RAST.CDS.2920_mRNA

coenzyme B/coenzyme M regeneration I (methanophenazine-dependent)
1. hydrogen:2-(2,3-dihydropentaprenyloxy)phenazine oxidoreductase, EC 1.12.98.3, 1.12.2.-
   Methanophenazine [cytosol] + H2 [cytosol] + 2 H+ [cytosol] ⇌ Dihydromethanophenazine [cytosol] + 2 H+ [extracellular space]
   Genes: bin3.fa_assembly.RAST.CDS.184 and bin3.fa_assembly.RAST.CDS.2065 and bin3.fa_assembly.RAST.CDS.184_mRNA and bin3.fa_assembly.RAST.CDS.2242_mRNA and bin3.fa_assembly.RAST.CDS.2242 and bin3.fa_assembly.RAST.CDS.185_mRNA and bin3.fa_assembly.RAST.CDS.183 and bin3.fa_assembly.RAST.CDS.2065_mRNA and bin3.fa_assembly.RAST.CDS.183_mRNA and bin3.fa_assembly.RAST.CDS.179 and bin3.fa_assembly.RAST.CDS.179_mRNA and bin3.fa_assembly.RAST.CDS.185
2. RXN-8106, EC 1.5.98.3
   H+ + Dihydromethanophenazine + Oxidized-Factor-F420 → Methanophenazine + Reduced-Factor-F420  (cytosol)
   Genes: bin3.fa_assembly.RAST.CDS.2879 and bin3.fa_assembly.RAST.CDS.2879_mRNA and bin3.fa_assembly.RAST.CDS.2878 and bin3.fa_assembly.RAST.CDS.2883 and bin3.fa_assembly.RAST.CDS.2881 and bin3.fa_assembly.RAST.CDS.2883_mRNA and bin3.fa_assembly.RAST.CDS.2886 and bin3.fa_assembly.RAST.CDS.2885 and bin3.fa_assembly.RAST.CDS.2880 and bin3.fa_assembly.RAST.CDS.2884_mRNA and bin3.fa_assembly.RAST.CDS.2279 and bin3.fa_assembly.RAST.CDS.2885_mRNA and bin3.fa_assembly.RAST.CDS.2881_mRNA and bin3.fa_assembly.RAST.CDS.2878_mRNA and bin3.fa_assembly.RAST.CDS.2884 and bin3.fa_assembly.RAST.CDS.2882_mRNA and bin3.fa_assembly.RAST.CDS.2880_mRNA and bin3.fa_assembly.RAST.CDS.2882 and bin3.fa_assembly.RAST.CDS.2279_mRNA and bin3.fa_assembly.RAST.CDS.2886_mRNA

bis(tungstenpterin) cofactor biosynthesis
1. tungstate transport via ABC system (periplasm), EC 7.3.2.g
   H2O [cytosol] + ATP [cytosol] + tungstate [extracellular space] → ADP [cytosol] + Phosphate [cytosol] + H+ [cytosol] + tungstate [cytosol]
   Genes: bin3.fa_assembly.RAST.CDS.610 and bin3.fa_assembly.RAST.CDS.634 and bin3.fa_assembly.RAST.CDS.633_mRNA and bin3.fa_assembly.RAST.CDS.633 and bin3.fa_assembly.RAST.CDS.611 and bin3.fa_assembly.RAST.CDS.634_mRNA and bin3.fa_assembly.RAST.CDS.610_mRNA and bin3.fa_assembly.RAST.CDS.632 and bin3.fa_assembly.RAST.CDS.611_mRNA and bin3.fa_assembly.RAST.CDS.632_mRNA

ATP biosynthesis
1. F(1)-ATPase, EC 3.6.3.14, 7.1.2.2
   ADP [cytosol] + Phosphate [cytosol] + 4 H+ [extracellular space] ⇌ H2O [cytosol] + ATP [cytosol] + 3 H+ [cytosol]
   Genes: (bin3.fa_assembly.RAST.CDS.978_mRNA and bin3.fa_assembly.RAST.CDS.978) or (bin3.fa_assembly.RAST.CDS.976 and bin3.fa_assembly.RAST.CDS.976_mRNA) or (bin3.fa_assembly.RAST.CDS.974 and bin3.fa_assembly.RAST.CDS.974_mRNA) or (bin3.fa_assembly.RAST.CDS.975 and bin3.fa_assembly.RAST.CDS.975_mRNA) or (bin3.fa_assembly.RAST.CDS.977 and bin3.fa_assembly.RAST.CDS.977_mRNA) or (bin3.fa_assembly.RAST.CDS.980 and bin3.fa_assembly.RAST.CDS.980_mRNA) or (bin3.fa_assembly.RAST.CDS.979 and bin3.fa_assembly.RAST.CDS.979_mRNA) or (bin3.fa_assembly.RAST.CDS.981_mRNA and bin3.fa_assembly.RAST.CDS.981) or (bin3.fa_assembly.RAST.CDS.982 and bin3.fa_assembly.RAST.CDS.982_mRNA)

bis(guanylyl molybdenum cofactor) biosynthesis
1. [c0]
   H+ + Molybdopterin + Mo-molybdopterin ⇌ H2O + bis(molybdenum cofactor)  (cytosol)
   Genes: bin3.fa_assembly.RAST.CDS.2830_mRNA and bin3.fa_assembly.RAST.CDS.2830
2. [c0], EC 2.7.7.77
   2 GTP + bis(molybdenum cofactor) ⇌ 2 PPi + bis(guanylyl molybdopterin) cofactor  (cytosol)
   Genes: bin3.fa_assembly.RAST.CDS.2830_mRNA and bin3.fa_assembly.RAST.CDS.2830

6-hydroxymethyl-dihydropterin diphosphate biosynthesis II (Methanocaldococcus)
1. GTP cyclohydrolase IV, EC 3.5.4.39
   H2O + GTP → PPi + Formate + 2 H+ + (4R)-4-[(S)-(2-amino-4-oxo-3,4,7,8-tetrahydropteridin-6-yl)(hydroxy)methyl]-1,3,2-dioxaphospholan-2-olate 2-oxide  (cytosol)
   Genes: bin3.fa_assembly.RAST.CDS.3194_mRNA and bin3.fa_assembly.RAST.CDS.3194

prenylated FMNH2 biosynthesis
1. [c0], EC 2.5.1.129
   FMNH2 + DMAP ⇌ Phosphate + 3,3,4,5-tetramethyl-7-[(2S,3S,4R)-2,3,4-trihydroxy-5-(phosphonatooxy)pentyl]-2,3-dihydro-1H,7H-naphtho[1,8-fg]pteridine-9,11(8H,10H)-dione  (cytosol)
   Genes: bin3.fa_assembly.RAST.CDS.285 and bin3.fa_assembly.RAST.CDS.285_mRNA

biotin biosynthesis II
1. L-lysine:8-amino-7-oxononanoate aminotransferase, EC 2.6.1.105
   L-Lysine + 8-Amino-7-oxononanoate ⇌ 7-8-Diaminononanoate + Allysine  (cytosol)
   Genes: bin3.fa_assembly.RAST.CDS.3602 and bin3.fa_assembly.RAST.CDS.3602_mRNA

guanylyl molybdenum cofactor biosynthesis
1. MobA, EC 2.7.7.77
   GTP + Mo-molybdopterin ⇌ PPi + MGD  (cytosol)
   Genes: bin3.fa_assembly.RAST.CDS.2830_mRNA and bin3.fa_assembly.RAST.CDS.2830

methyl-coenzyme M oxidation to CO2
1. MERMBARK-RXN, EC 1.5.98.-, 1.5.99.-
   H+ + 1-[4-({(1R)-1-[(6S,7S)-2-amino-5,7-dimethyl-4-oxo-3,4,5,6,7,8-hexahydropteridin-6-yl]ethyl}amino)phenyl]-5-O-[5-O-({[(2S)-4-carboxylato-1-{[(1S)-1,3-dicarboxylatopropyl]amino}-1-oxobutan-2-yl]oxy}phosphinato)-alpha-DD-ribofuranosyl]-1-deoxy-D-ribitol + Oxidized-Factor-F420 ⇌ 5,10-Methylene-H4SPT + Reduced-Factor-F420  (cytosol)
   Genes: bin3.fa_assembly.RAST.CDS.2278 and bin3.fa_assembly.RAST.CDS.2278_mRNA
2. MTDMBARK-RXN, EC 1.5.99.-
   2 H+ + 5,10-Methylene-H4SPT + Oxidized-Factor-F420 ⇌ methenyl-tetrahydrosarcinapterin + Reduced-Factor-F420  (cytosol)
   Genes: bin3.fa_assembly.RAST.CDS.111 and bin3.fa_assembly.RAST.CDS.111_mRNA

Entner-Doudoroff pathway III (semi-phosphorylative)
1. RXN-3443, EC 1.2.1.3
   H2O + NAD + Glyceraldehyde3-phosphate → NADH + 2 H+ + 3-Phosphoglycerate  (cytosol)
   Genes: bin3.fa_assembly.RAST.CDS.2847_mRNA and bin3.fa_assembly.RAST.CDS.3601 and bin3.fa_assembly.RAST.CDS.2847 and bin3.fa_assembly.RAST.CDS.3601_mRNA

coenzyme M biosynthesis II
1. sulfite:O-phospho-L-serine sulfotransferase (phosphate-hydrolysing, L-cysteate-forming), EC 2.5.1.76
   Sulfite + phosphoserine → Phosphate + L-Cysteate  (cytosol)
   Genes: bin3.fa_assembly.RAST.CDS.224 and bin3.fa_assembly.RAST.CDS.224_mRNA

thioredoxin pathway
1. NADPH-thioredoxin reductase, EC 1.8.1.9
   NADP + Red-Thioredoxin ⇌ NADPH + H+ + Ox-Thioredoxin  (cytosol)
   Genes: bin3.fa_assembly.RAST.CDS.2487 and bin3.fa_assembly.RAST.CDS.2487_mRNA

thiazole biosynthesis I (facultative anaerobic bacteria)
1. [c0]
   C15812 + Adenylated-ThiS-Proteins + 2 Reducedferredoxin → AMP + Sulfur-Carrier-Proteins-ThiI + C-terminal Gly-NH-CH(2)-C(O)SH residue + 2 Oxidizedferredoxin  (cytosol)
   Genes: bin3.fa_assembly.RAST.CDS.2683_mRNA and bin3.fa_assembly.RAST.CDS.2683

glycogen degradation I
1. maltodextrin phosphorylase, EC 2.4.1.1
   Phosphate + Maltotetraose ⇌ Glucose-1-phosphate + Amylotriose  (cytosol)
   Genes: bin3.fa_assembly.RAST.CDS.3285_mRNA and bin3.fa_assembly.RAST.CDS.3285

thiazole component of thiamine diphosphate biosynthesis I
1. cysteine:[ThiI sulfur-carrier protein]-L-cysteine sulfurtransferase desulfurase
   L-Cysteine + Sulfur-Carrier-Proteins-ThiI → L-Alanine + C15812  (cytosol)
   Genes: bin3.fa_assembly.RAST.CDS.480 and bin3.fa_assembly.RAST.CDS.1562 and bin3.fa_assembly.RAST.CDS.1562_mRNA

archaetidylinositol biosynthesis
1. [c0], EC 2.7.8.39
   Inositol 3-phosphate + 5'-O-[({[(2S)-2,3-bis{[(3R,7R,11R)-3,7,11,15-tetramethylhexadecyl]oxy}propoxy]phosphinato}oxy)phosphinato]cytidine → CMP + H+ + (2S)-2,3-bis{[(3R,7R,11R)-3,7,11,15-tetramethylhexadecyl]oxy}propyl (1S,2R,3S,4S,5R,6R)-2,3,4,6-tetrahydroxy-5-(phosphonatooxy)cyclohexyl phosphate  (cytosol)
   Genes: bin3.fa_assembly.RAST.CDS.2548
2. [c0]
   H2O + (2S)-2,3-bis{[(3R,7R,11R)-3,7,11,15-tetramethylhexadecyl]oxy}propyl (1S,2R,3S,4S,5R,6R)-2,3,4,6-tetrahydroxy-5-(phosphonatooxy)cyclohexyl phosphate → Phosphate + 2,3-O-diphytanyl-sn-glycero-1-phospho-myo-inositol  (cytosol)
   Genes: bin3.fa_assembly.RAST.CDS.2548

L-pyrrolysine biosynthesis
1. (2R,3R)-3-methylornithyl-N6-lysine synthase
   ATP + L-Lysine + (2R,3R)-2,5-diammonio-3-methylpentanoate → ADP + Phosphate + H+ + (2R,3R)-3-Methylornithinyl-N6-lysine  (cytosol)
   Genes: bin3.fa_assembly.RAST.CDS.806 and bin3.fa_assembly.RAST.CDS.806_mRNA

D-Alanine metabolism
1. pyruvate reversible transport via proton symport
   Pyruvate [extracellular space] + H+ [extracellular space] ⇌ Pyruvate [cytosol] + H+ [cytosol]

Transport, Peroxisomal
1. H2Ot5
   H2O [extracellular space] ⇌ H2O [cytosol]
2. CO2 transporter via diffusion
   CO2 [extracellular space] ⇌ CO2 [cytosol]

Nucleotide Salvage Pathway
1. ATP aminohydrolase, EC 3.5.4.18
   H2O + ATP + H+ → NH3 + ITP  (cytosol)

Transport, Endoplasmic Reticular
1. O2 transport via diffusion
   O2 [extracellular space] → O2 [cytosol]

aminopropanol phosphate biosynthesis II
1. L-2-amino-3-oxobutanoate decarboxylation (spontaneous)
   H+ + L-2-Amino-acetoacetate → CO2 + Aminoacetone  (cytosol)

L-lysine degradation VII
1. RXN-8243
   H2O2 + 2-Oxo-6-aminocaproate → H2O + CO2 + 5-Aminopentanoate  (cytosol)

coenzyme M biosynthesis I
1. sulfomethyl thiazolidine synthase
   L-Cysteine + Sulfoacetaldehyde → 2-(sulfomethyl)thiazolidine-4-carboxylic acid + H2O  (cytosol)
2. coenzyme M synthase
   sulfoethylcysteine + H2O → NH3 + Pyruvate + CoM  (cytosol)

Threonine and Lysine Metabolism
1. diaminopimelate dehydrogenase
   NADPH + NH3 + 2 H+ + tetrahydrodipicolinate → NADP + meso-2,6-Diaminopimelate  (cytosol)

Fatty Acid Degradation
1. Acetyl-CoA:acetyl-CoA C-acetyltransferase, EC 2.3.1.9
   2 Acetyl-CoA → CoA + Acetoacetyl-CoA  (cytosol)

Synthesis and degradation of ketone bodies
1. acetyl-CoA:acetoacetyl-CoA C-acetyltransferase (thioester-hydrolysing, carboxymethyl-forming), EC 2.3.3.10, 4.1.3.5
   H2O + Acetyl-CoA + Acetoacetyl-CoA → CoA + H+ + HMG-CoA  (cytosol)

Coenzyme M Biosynthesis
1. sulfoethylcysteine synthase
   NADH + H+ + 2-(sulfomethyl)thiazolidine-4-carboxylic acid → NAD + sulfoethylcysteine  (cytosol)

Coenzyme B Biosynthesis
1. 7-mercaptoheptanoate synthase
   7-oxoheptanoic acid + NADH + H+ + L-Cysteine → 7-mercaptoheptanoic acid + NAD + L-Serine  (cytosol)

Cysteine Metabolism
1. Adenosine 3',5'-bisphosphate 3'-phosphohydrolase, EC 3.1.3.7
   H2O + Adenosine 3-5-bisphosphate → Phosphate + AMP  (cytosol)